A KEGG organism pathway
Organism: Nostocoides sp. HKS02 (Prokaryotes > Bacteria > Actinomycetota > Nostocoides) (part 5 of 7)
Projected from a reference pathway through KEGG orthologs, so not all of it need apply to this organism.

Further reactions
- Thiamin monophosphate <=> Thiamine. Thiamin monophosphate + H2O <=> Thiamine + Orthophosphate (R02135, EC 3.1.3.100). Catalysed by ribosome biogenesis GTPase / thiamine phosphate phosphatase: rsgA (GKE56_08880).
- 2-trans,6-trans-Farnesal <=> Farnesoic acid. 2-trans,6-trans-Farnesal + NAD+ + H2O <=> Farnesoic acid + NADH + H+ (R08146, EC 1.2.1.3). Catalysed by aldehyde dehydrogenase (NAD+): GKE56_00430.
- (2S)-2-Phospholactate <=> (2S)-Lactyl-2-diphospho-5'-guanosine. (2S)-2-Phospholactate + GTP <=> (2S)-Lactyl-2-diphospho-5'-guanosine + Diphosphate (R09397, EC 2.7.7.68). Catalysed by 2-phospho-L-lactate/phosphoenolpyruvate guanylyltransferase: cofC (GKE56_08190).
- (2S)-Lactyl-2-diphospho-5'-guanosine + 7,8-Didemethyl-8-hydroxy-5-deazariboflavin <=> Coenzyme F420-0. 7,8-Didemethyl-8-hydroxy-5-deazariboflavin + (2S)-Lactyl-2-diphospho-5'-guanosine <=> Coenzyme F420-0 + GMP (R09398, EC 2.7.8.28). Catalysed by LPPG:FO 2-phospho-L-lactate transferase: GKE56_00815.
- L-Threonine <=> 2-Oxobutanoate. L-Threonine <=> 2-Oxobutanoate + Ammonia (R00996, EC 4.3.1.19). Catalysed by threonine dehydratase: GKE56_00030.
- Ammonia <=> L-Glutamine. ATP + L-Glutamate + Ammonia <=> ADP + Orthophosphate + L-Glutamine (R00253, EC 6.3.1.2). Catalysed by glutamine synthetase: GKE56_03085, glnA (GKE56_06690), GKE56_08280.
- Very-long-chain acyl-CoA <=> Very-long-chain alpha-carboxyacyl-CoA. ATP + Very-long-chain acyl-CoA + HCO3- <=> ADP + Orthophosphate + Very-long-chain alpha-carboxyacyl-CoA (R13256, EC 6.4.1.-). Catalysed by acetyl-CoA/propionyl-CoA/long-chain acyl-CoA carboxylase, biotin carboxylase, biotin carboxyl carrier protein: GKE56_00480; propionyl-CoA/long-chain acyl-CoA carboxylase carboxyl transferase subunit: GKE56_00550; acyl-CoA carboxylase epsilon subunit: GKE56_00545.
- (2R)-3-Sulfolactate <=> 3-Sulfopyruvate. (2R)-3-Sulfolactate + NAD+ <=> 3-Sulfopyruvate + NADH + H+ (R07136, EC 1.1.1.37). Catalysed by malate dehydrogenase: GKE56_00190.
- Propanoyl-CoA <=> Propenoyl-CoA. Propanoyl-CoA + Oxygen <=> Propenoyl-CoA + Hydrogen peroxide (R12356, EC 1.3.3.6). Catalysed by acyl-CoA oxidase: GKE56_05270.
- 3-Oxopropanoate <=> Acetyl-CoA. 3-Oxopropanoate + CoA + NAD+ <=> Acetyl-CoA + CO2 + NADH + H+ (R00705, EC 1.2.1.18, 1.2.1.27). Catalysed by malonate-semialdehyde dehydrogenase (acetylating) / methylmalonate-semialdehyde dehydrogenase: mmsA (GKE56_12270).
- 3-Oxopropanoate <=> Acetyl-CoA. 3-Oxopropanoate + CoA + NADP+ <=> Acetyl-CoA + CO2 + NADPH + H+ (R00706, EC 1.2.1.18). Catalysed by malonate-semialdehyde dehydrogenase (acetylating) / methylmalonate-semialdehyde dehydrogenase: mmsA.
- L-Ribulose 5-phosphate <=> D-Xylulose 5-phosphate (R05850, EC 5.1.3.4). Catalysed by L-ribulose-5-phosphate 4-epimerase: GKE56_10895.
- (Z)-3-Ureidoacrylate peracid <=> (Z)-3-Peroxyaminoacrylate. (Z)-3-Ureidoacrylate peracid + H2O <=> (Z)-3-Peroxyaminoacrylate + Carbamate (R09947, EC 3.5.1.110). Catalysed by ureidoacrylate peracid hydrolase: GKE56_14380.
- L-Serine <=> Pyruvate. L-Serine <=> Pyruvate + Ammonia (R00220, EC 4.3.1.19). Catalysed by threonine dehydratase: GKE56_00030.
- 3-Aminopropanal <=> beta-Alanine. 3-Aminopropanal + NAD+ + H2O <=> beta-Alanine + NADH + H+ (R00904, EC 1.2.1.3). Catalysed by aldehyde dehydrogenase (NAD+): GKE56_00430.
- 8-Amino-7-(carboxyamino)nonanoate <=> Dethiobiotin. 8-Amino-7-(carboxyamino)nonanoate + ATP <=> Dethiobiotin + ADP + Orthophosphate (R12934, EC 6.3.3.3). Catalysed by dethiobiotin synthetase: bioD.
- UDP-N-acetyl-alpha-D-glucosamine <=> UDP-N-acetyl-2-amino-2-deoxy-D-glucuronate. UDP-N-acetyl-alpha-D-glucosamine + 2 NAD+ + H2O <=> UDP-N-acetyl-2-amino-2-deoxy-D-glucuronate + 2 NADH + 2 H+ (R00421, EC 1.1.1.136). Catalysed by UDP-N-acetyl-D-glucosamine dehydrogenase: GKE56_08750.
- 1D-myo-Inositol 3-phosphate <=> myo-Inositol. 1D-myo-Inositol 3-phosphate + H2O <=> myo-Inositol + Orthophosphate (R01187, EC 3.1.3.25). Catalysed by myo-inositol-1(or 4)-monophosphatase: GKE56_06160.
- Agmatine <=> Putrescine. Agmatine + H2O <=> Putrescine + Urea (R01157, EC 3.5.3.11). Catalysed by agmatinase: speB (GKE56_07785).
- Sulfate <=> Adenylyl sulfate. ATP + Sulfate <=> Diphosphate + Adenylyl sulfate (R00529, EC 2.7.7.4). Catalysed by sulfate adenylyltransferase subunit 1: GKE56_04205; sulfate adenylyltransferase subunit 2: cysD (GKE56_04200).
- 3'-Phosphoadenylyl sulfate <=> Sulfite. Thioredoxin + 3'-Phosphoadenylyl sulfate <=> Thioredoxin disulfide + Sulfite + Adenosine 3',5'-bisphosphate (R02021, EC 1.8.4.8). Catalysed by phosphoadenosine phosphosulfate reductase: GKE56_04195.
- 1-Acyl-sn-glycerol 3-phosphate <=> Phosphatidate. Phosphatidate + CoA <=> 1-Acyl-sn-glycerol 3-phosphate + Acyl-CoA (R02241, EC 2.3.1.51). Catalysed by 1-acyl-sn-glycerol-3-phosphate acyltransferase: GKE56_05085, GKE56_16690.
- 1,2-Diacyl-sn-glycerol <=> Triacylglycerol. Triacylglycerol + CoA <=> 1,2-Diacyl-sn-glycerol + Acyl-CoA (R02251, EC 2.3.1.20). Catalysed by wax synthase / diacylglycerol O-acyltransferase: GKE56_01065.
- (S)-beta-Tyrosyl-[pcp] <=> (S)-3-Chloro-beta-tyrosyl-[pcp]. (S)-beta-Tyrosyl-[pcp] + FADH2 + Cl- + Oxygen + H+ <=> (S)-3-Chloro-beta-tyrosyl-[pcp] + FAD + 2 H2O (R11368, EC 1.14.19.-). Catalysed by flavin reductase: GKE56_10040.
- 2,5-Dioxopentanoate <=> 2-Oxoglutarate. 2,5-Dioxopentanoate + NADP+ + H2O <=> 2-Oxoglutarate + NADPH + H+ (R00264, EC 1.2.1.3). Catalysed by aldehyde dehydrogenase (NAD+): GKE56_00430.
- (S)-1-Pyrroline-5-carboxylate <=> L-Proline. L-Proline + NAD+ <=> (S)-1-Pyrroline-5-carboxylate + NADH + H+ (R01248, EC 1.5.1.2). Catalysed by pyrroline-5-carboxylate reductase: proC.
- Prephenate <=> 3-(4-Hydroxyphenyl)pyruvate. Prephenate + NAD+ <=> 3-(4-Hydroxyphenyl)pyruvate + CO2 + NADH + H+ (R01728, EC 1.3.1.12). Catalysed by prephenate dehydrogenase: GKE56_05095.
- Phosphatidate <=> CDP-diacylglycerol. CTP + Phosphatidate <=> Diphosphate + CDP-diacylglycerol (R01799, EC 2.7.7.41). Catalysed by phosphatidate cytidylyltransferase: GKE56_07875.
- (R)-2-Aza-beta-tyrosyl-[pcp] <=> (R)-2-Aza-3-chloro-beta-tyrosyl-[pcp]. (R)-2-Aza-beta-tyrosyl-[pcp] + FADH2 + Cl- + Oxygen + H+ <=> (R)-2-Aza-3-chloro-beta-tyrosyl-[pcp] + FAD + 2 H2O (R11393, EC 1.14.19.-). Catalysed by flavin reductase: GKE56_10040.
- L-Arogenate <=> L-Phenylalanine. L-Arogenate <=> L-Phenylalanine + H2O + CO2 (R00691, EC 4.2.1.51). Catalysed by prephenate dehydratase: pheA.
- Betaine aldehyde <=> Betaine. Betaine aldehyde + NAD+ + H2O <=> Betaine + NADH + 2 H+ (R02565, EC 1.2.1.8). Catalysed by betaine-aldehyde dehydrogenase: GKE56_07820.
- Betaine aldehyde <=> Betaine. Betaine aldehyde + NADP+ + H2O <=> Betaine + NADPH + 2 H+ (R02566, EC 1.2.1.8). Catalysed by betaine-aldehyde dehydrogenase: GKE56_07820.
- UDP-N-acetyl-alpha-D-glucosamine <=> UDP-N-acetyl-D-mannosamine (R00420, EC 5.1.3.14). Catalysed by UDP-N-acetylglucosamine 2-epimerase (non-hydrolysing): neuC (GKE56_00620), GKE56_13295.
- Hexadecanoic acid <=> Palmitoyl-CoA. ATP + Hexadecanoic acid + CoA <=> AMP + Palmitoyl-CoA + Diphosphate (R01280, EC 6.2.1.3). Catalysed by long-chain-fatty-acid---CoA ligase: GKE56_01490, GKE56_06410, GKE56_07580.
- Ubiquinone + NADH + H+ => Ubiquinol + NAD+. Ubiquinone + NADH + H+ + 4 H+ <=> Ubiquinol + NAD+ + 4 H+ (R11945, EC 7.1.1.2). Catalysed by NADH-quinone oxidoreductase subunit A: GKE56_10750, GKE56_10855; NADH-quinone oxidoreductase subunit B: GKE56_10745, GKE56_10850; NADH-quinone oxidoreductase subunit C: GKE56_10740, GKE56_10845; NADH-quinone oxidoreductase subunit D: GKE56_11325; NADH-quinone oxidoreductase subunit E: nuoE (GKE56_10835); NADH-quinone oxidoreductase subunit F: nuoF (GKE56_10830); NADH-quinone oxidoreductase subunit G: GKE56_10825; NADH-quinone oxidoreductase subunit H: nuoH (GKE56_10735), nuoH (GKE56_10820); NADH-quinone oxidoreductase subunit I: GKE56_10730, nuoI (GKE56_10815); NADH-quinone oxidoreductase subunit J: GKE56_10725, GKE56_10810; NADH-quinone oxidoreductase subunit K: nuoK (GKE56_10720), nuoK (GKE56_10805); NADH-quinone oxidoreductase subunit L: GKE56_10715, nuoL (GKE56_10800); NADH-quinone oxidoreductase subunit M: GKE56_10710, GKE56_10795; NADH-quinone oxidoreductase subunit N: GKE56_10705, nuoN (GKE56_10790).
- D-Ribose 5-phosphate <=> 5-Phospho-alpha-D-ribose 1-diphosphate. ATP + D-Ribose 5-phosphate <=> AMP + 5-Phospho-alpha-D-ribose 1-diphosphate (R01049, EC 2.7.6.1). Catalysed by ribose-phosphate pyrophosphokinase: prs (GKE56_04640), GKE56_15930.
- D-Ribose 5-phosphate + D-Glyceraldehyde 3-phosphate + L-Glutamine <=> Pyridoxal phosphate. D-Ribose 5-phosphate + D-Glyceraldehyde 3-phosphate + L-Glutamine <=> Pyridoxal phosphate + L-Glutamate + 3 H2O + Orthophosphate (R10089, EC 4.3.3.6). Catalysed by pyridoxal 5'-phosphate synthase pdxS subunit: pdxS (GKE56_05210); pyridoxal 5'-phosphate synthase pdxT subunit: pdxT (GKE56_05200).
- 2-Oxoadipate <=> Glutaryl-CoA. 2-Oxoadipate + CoA + NAD+ <=> Glutaryl-CoA + CO2 + NADH + H+ (R01933, EC 1.2.1.-). Catalysed by dihydrolipoyl dehydrogenase: lpdA.
- Malonyl-[acyl-carrier protein] + Hexadecanoyl-[acp] <=> 3-Oxostearoyl-[acp]. Hexadecanoyl-[acp] + Malonyl-[acyl-carrier protein] <=> 3-Oxostearoyl-[acp] + Acyl-carrier protein + CO2 (R07762, EC 2.3.1.179). Catalysed by 3-oxoacyl-[acyl-carrier-protein] synthase II: fabF.
- 3-Oxostearoyl-[acp] <=> (3R)-3-Hydroxyoctadecanoyl-[acyl-carrier protein]. 3-Oxostearoyl-[acp] + NADPH + H+ <=> (3R)-3-Hydroxyoctadecanoyl-[acyl-carrier protein] + NADP+ (R07763, EC 1.1.1.100). Catalysed by 3-oxoacyl-[acyl-carrier protein] reductase: GKE56_02015, GKE56_04250, GKE56_05255, GKE56_14175, GKE56_14335, GKE56_15035.
- CoA <=> Acyl-carrier protein. CoA + Apo-[acyl-carrier protein] <=> Adenosine 3',5'-bisphosphate + Acyl-carrier protein (R01625, EC 2.7.8.7, 2.7.8.-). Catalysed by holo-[acyl-carrier protein] synthase: GKE56_16290; 4'-phosphopantetheinyl transferase: GKE56_01925.
- Acetoacetyl-CoA <=> Acetoacetate. Succinyl-CoA + Acetoacetate <=> Succinate + Acetoacetyl-CoA (R00410, EC 2.8.3.5). Catalysed by 3-oxoacid CoA-transferase subunit A: GKE56_00750; 3-oxoacid CoA-transferase subunit B: GKE56_00745, GKE56_14110.
- Acetoacetyl-CoA <=> (S)-3-Hydroxybutanoyl-CoA. (S)-3-Hydroxybutanoyl-CoA + NADP+ <=> Acetoacetyl-CoA + NADPH + H+ (R01976, EC 1.1.1.157). Catalysed by 3-hydroxybutyryl-CoA dehydrogenase: GKE56_08410.
- Butanoyl-CoA <=> Crotonoyl-CoA. Butanoyl-CoA + NADP+ <=> Crotonoyl-CoA + NADPH + H+ (R09738, EC 1.3.1.86). Catalysed by crotonyl-CoA reductase: ccrA (GKE56_08395).
- 3-Oxopropanoate <=> beta-Alanine. beta-Alanine + 2-Oxoglutarate <=> 3-Oxopropanoate + L-Glutamate (R00908, EC 2.6.1.19, 2.6.1.55). Catalysed by 4-aminobutyrate aminotransferase / (S)-3-amino-2-methylpropionate transaminase / 5-aminovalerate transaminase: gabT; taurine---2-oxoglutarate transaminase: GKE56_12265.
- Propanoyl-CoA <=> 2-Methylacetoacetyl-CoA. Propanoyl-CoA + Acetyl-CoA <=> CoA + 2-Methylacetoacetyl-CoA (R00927, EC 2.3.1.16). Catalysed by acetyl-CoA acyltransferase: GKE56_06065.
- Propanoyl-CoA <=> Enzyme N6-(S-propyldihydrolipoyl)lysine. Propanoyl-CoA + Enzyme N6-(dihydrolipoyl)lysine <=> CoA + Enzyme N6-(S-propyldihydrolipoyl)lysine (R10998, EC 2.3.1.168). Catalysed by 2-oxoisovalerate dehydrogenase E2 component (dihydrolipoyl transacylase): GKE56_12505.
- L-Glutamate <=> L-Glutamine. L-Glutamine + H2O <=> L-Glutamate + Ammonia (R00256, EC 3.5.1.2, 6.3.5.5). Catalysed by carbamoyl-phosphate synthase large subunit: carB; carbamoyl-phosphate synthase small subunit: carA; phosphoribosylformylglycinamidine synthase subunit PurQ / glutaminase: purQ.
- 2-Oxoglutaramate <=> 2-Oxoglutarate. 2-Oxoglutaramate + H2O <=> 2-Oxoglutarate + Ammonia (R00269, EC 3.5.1.3). Catalysed by omega-amidase: GKE56_13980.
- L-Glutamate <=> D-Glutamate (R00260, EC 5.1.1.3). Catalysed by glutamate racemase: GKE56_01755.
- 2-Oxoglutarate <=> L-Glutamate. 2 L-Glutamate + NADP+ <=> L-Glutamine + 2-Oxoglutarate + NADPH + H+ (R00114, EC 1.4.1.13). Catalysed by glutamate synthase (NADPH) small chain: gltD.
- L-Glutamate <=> (S)-1-Pyrroline-5-carboxylate. (S)-1-Pyrroline-5-carboxylate + NAD+ + 2 H2O <=> L-Glutamate + NADH + H+ (R00707, EC 1.2.1.88). Catalysed by 1-pyrroline-5-carboxylate dehydrogenase: pruA.
- 2-Oxoglutarate <=> L-Glutamate. L-Glutamate + NAD+ + H2O <=> 2-Oxoglutarate + Ammonia + NADH + H+ (R00243, EC 1.4.1.2). Catalysed by glutamate dehydrogenase: GKE56_01240.
- L-erythro-4-Hydroxyglutamate <=> L-1-Pyrroline-3-hydroxy-5-carboxylate. L-1-Pyrroline-3-hydroxy-5-carboxylate + NAD+ + 2 H2O <=> L-erythro-4-Hydroxyglutamate + NADH + H+ (R04444, EC 1.2.1.88). Catalysed by 1-pyrroline-5-carboxylate dehydrogenase: pruA.
- L-erythro-4-Hydroxyglutamate <=> L-1-Pyrroline-3-hydroxy-5-carboxylate. L-1-Pyrroline-3-hydroxy-5-carboxylate + NADP+ + 2 H2O <=> L-erythro-4-Hydroxyglutamate + NADPH + H+ (R04445, EC 1.2.1.88). Catalysed by 1-pyrroline-5-carboxylate dehydrogenase: pruA.
- L-erythro-4-Hydroxyglutamate <=> L-4-Hydroxyglutamate semialdehyde. L-erythro-4-Hydroxyglutamate + NADH + H+ <=> L-4-Hydroxyglutamate semialdehyde + NAD+ + H2O (R05051, EC 1.2.1.88). Catalysed by 1-pyrroline-5-carboxylate dehydrogenase: pruA.
- Glyoxylate <=> Glycolate. Glycolate + Acceptor <=> Glyoxylate + Reduced acceptor (R00476, EC 1.1.99.14). Catalysed by glycolate dehydrogenase FAD-linked subunit: GKE56_02240.
- Pyridoxine <=> Pyridoxine phosphate. ATP + Pyridoxine <=> ADP + Pyridoxine phosphate (R01909, EC 2.7.1.35). Catalysed by pyridoxine kinase: pdxY (GKE56_07510).
- Hydroxypyruvate <=> 2-Hydroxy-3-oxopropanoate (R01394, EC 5.3.1.22). Catalysed by hydroxypyruvate isomerase: GKE56_07340, GKE56_07355.
- Glycine <=> L-Threonine. L-Threonine <=> Glycine + Acetaldehyde (R00751, EC 4.1.2.48). Catalysed by threonine aldolase: GKE56_06350.
- L-Threonine <=> L-2-Amino-3-oxobutanoic acid. L-Threonine + NAD+ <=> L-2-Amino-3-oxobutanoic acid + NADH + H+ (R01465, EC 1.1.1.103). Catalysed by threonine 3-dehydrogenase: GKE56_04920.
- Ammonia <=> Carbamoyl phosphate. ATP + Ammonia + HCO3- <=> ADP + Carbamoyl phosphate + H2O (R00150, EC 2.7.2.2). Catalysed by carbamate kinase: GKE56_00085.
- Carbamoyl phosphate + Oxamate <=> Oxalureate. Carbamoyl phosphate + Oxamate <=> Orthophosphate + Oxalureate (R02937, EC 2.1.3.5). Catalysed by oxamate carbamoyltransferase subunit AllF: GKE56_00170.
- Pyruvate <=> (S)-Lactate. (S)-Lactate + 2 Ferricytochrome c <=> Pyruvate + 2 Ferrocytochrome c + 2 H+ (R00196, EC 1.1.2.3). Catalysed by L-lactate dehydrogenase (cytochrome): GKE56_12625.
- (S)-Lactate <=> Acetate. (S)-Lactate + Oxygen <=> Acetate + CO2 + H2O (R00319, EC 1.13.12.4). Catalysed by lactate 2-monooxygenase: GKE56_10390.
- Acetate <=> Acetyl adenylate. ATP + Acetate <=> Diphosphate + Acetyl adenylate (R00316, EC 6.2.1.1). Catalysed by acetyl-CoA synthetase: acs, GKE56_11830.
- Acetyl adenylate <=> Acetyl-CoA. Acetyl adenylate + CoA <=> AMP + Acetyl-CoA (R00236, EC 6.2.1.1). Catalysed by acetyl-CoA synthetase: acs, GKE56_11830.
- Acetaldehyde <=> Acetate. Acetaldehyde + NAD+ + H2O <=> Acetate + NADH + H+ (R00710, EC 1.2.1.3). Catalysed by aldehyde dehydrogenase (NAD+): GKE56_00430.
- Acetyl phosphate <=> Acetate. Acetyl phosphate + H2O <=> Acetate + Orthophosphate (R00317, EC 3.6.1.7). Catalysed by acylphosphatase: GKE56_08085.
- Pyruvate <=> Acetyl-CoA. Pyruvate + CoA + NAD+ <=> Acetyl-CoA + CO2 + NADH + H+ (R00209, EC 1.2.1.104). Catalysed by pyruvate dehydrogenase E1 component: aceE (GKE56_02880); dihydrolipoyl dehydrogenase: lpdA.
- L-Cysteate <=> Pyruvate. L-Cysteate + H2O <=> Pyruvate + HSO3- + Ammonia (R07634, EC 4.4.1.25). Catalysed by L-cysteate sulfo-lyase: GKE56_14010.
- D-Alanine <=> D-Alanyl-D-alanine. ATP + 2 D-Alanine <=> ADP + Orthophosphate + D-Alanyl-D-alanine (R01150, EC 6.3.2.4). Catalysed by D-alanine-D-alanine ligase: GKE56_08175.
- Pyruvate <=> Mercaptopyruvate. Mercaptopyruvate + Thioredoxin <=> Hydrogen sulfide + Pyruvate + Thioredoxin disulfide (R03105, EC 2.8.1.2). Catalysed by thiosulfate/3-mercaptopyruvate sulfurtransferase: GKE56_02740, GKE56_06900.
- Pyruvate <=> Acetate. Pyruvate + Ubiquinone + H2O <=> Acetate + Ubiquinol + CO2 (R03145, EC 1.2.5.1). Catalysed by pyruvate dehydrogenase (quinone): GKE56_15540.
- L-Cysteine + [Enzyme]-cysteine <=> [Enzyme]-S-sulfanylcysteine. [Enzyme]-cysteine + L-Cysteine <=> [Enzyme]-S-sulfanylcysteine + L-Alanine (R07460, EC 2.8.1.7). Catalysed by cysteine desulfurase: GKE56_01470, GKE56_06510.
- Taurine <=> Sulfoacetaldehyde. Taurine + 2-Oxoglutarate <=> Sulfoacetaldehyde + L-Glutamate (R01684, EC 2.6.1.55). Catalysed by taurine---2-oxoglutarate transaminase: GKE56_12265.
- Phosphoenolpyruvate <=> Pyruvate. Nucleoside triphosphate + Pyruvate <=> NDP + Phosphoenolpyruvate (R02320, EC 2.7.1.40). Catalysed by pyruvate kinase: pyk.
- Phosphoenolpyruvate <=> Enolpyruvoyl-2-diphospho-5'-guanosine. Phosphoenolpyruvate + GTP <=> Enolpyruvoyl-2-diphospho-5'-guanosine + Diphosphate (R12646, EC 2.7.7.105). Catalysed by 2-phospho-L-lactate/phosphoenolpyruvate guanylyltransferase: cofC.
- Enolpyruvoyl-2-diphospho-5'-guanosine <=> Dehydro coenzyme F420-0. Enolpyruvoyl-2-diphospho-5'-guanosine + 7,8-Didemethyl-8-hydroxy-5-deazariboflavin <=> GMP + Dehydro coenzyme F420-0 (R12648, EC 2.7.8.28). Catalysed by LPPG:FO 2-phospho-L-lactate transferase: GKE56_00815.
- Oxaloacetate <=> L-Aspartate. L-Aspartate + H2O + Oxygen <=> Oxaloacetate + Ammonia + Hydrogen peroxide (R00357, EC 1.4.3.16). Catalysed by L-aspartate oxidase: GKE56_11290.
- 2-Oxoglutarate <=> Succinyl-CoA. 2-Oxoglutarate + CoA + NAD+ <=> Succinyl-CoA + CO2 + NADH + H+ (R08549, EC 1.2.1.105). Catalysed by dihydrolipoyl dehydrogenase: lpdA; multifunctional 2-oxoglutarate metabolism enzyme: GKE56_08635.
- D-Glutamate <=> D-Glutamine. D-Glutamine + H2O <=> D-Glutamate + Ammonia (R01579, EC 3.5.1.2). Catalysed by phosphoribosylformylglycinamidine synthase subunit PurQ / glutaminase: purQ.
- (3S)-Citramalyl-CoA <=> (S)-2-Methylmalate. Succinyl-CoA + (S)-2-Methylmalate <=> Succinate + (3S)-Citramalyl-CoA (R03154, EC 2.8.3.22). Catalysed by itaconate CoA-transferase: GKE56_14400.
- 2-Methylpropanoyl-CoA <=> 2-Methylprop-2-enoyl-CoA. 2-Methylpropanoyl-CoA + Acceptor <=> 2-Methylprop-2-enoyl-CoA + Reduced acceptor (R02661, EC 1.3.8.5, 1.3.8.7). Catalysed by acyl-CoA dehydrogenase: GKE56_12250; short-chain 2-methylacyl-CoA dehydrogenase: GKE56_00515.
- 2-Methylprop-2-enoyl-CoA <=> (S)-3-Hydroxyisobutyryl-CoA. 2-Methylprop-2-enoyl-CoA + H2O <=> (S)-3-Hydroxyisobutyryl-CoA (R04224, EC 4.2.1.17). Catalysed by enoyl-CoA hydratase: GKE56_01440.
- (S)-Methylmalonate semialdehyde <=> Propanoyl-CoA. (S)-Methylmalonate semialdehyde + CoA + NAD+ <=> Propanoyl-CoA + CO2 + NADH + H+ (R00935, EC 1.2.1.27). Catalysed by malonate-semialdehyde dehydrogenase (acetylating) / methylmalonate-semialdehyde dehydrogenase: mmsA.
- (S)-Methylmalonate semialdehyde <=> Methylmalonate. (S)-Methylmalonate semialdehyde + NAD+ + H2O <=> Methylmalonate + NADH + H+ (R03869, EC 1.2.1.3). Catalysed by aldehyde dehydrogenase (NAD+): GKE56_00430.
- (S)-Methylmalonate semialdehyde <=> L-3-Aminoisobutanoate. L-3-Aminoisobutanoate + 2-Oxoglutarate <=> (S)-Methylmalonate semialdehyde + L-Glutamate (R04188, EC 2.6.1.22). Catalysed by 4-aminobutyrate aminotransferase / (S)-3-amino-2-methylpropionate transaminase / 5-aminovalerate transaminase: gabT.
- 2-Methylpropanoyl-CoA <=> [Dihydrolipoyllysine-residue (2-methylpropanoyl)transferase] S-(2-methylpropanoyl)dihydrolipoyllysine. 2-Methylpropanoyl-CoA + Enzyme N6-(dihydrolipoyl)lysine <=> CoA + [Dihydrolipoyllysine-residue (2-methylpropanoyl)transferase] S-(2-methylpropanoyl)dihydrolipoyllysine (R02662, EC 2.3.1.168). Catalysed by 2-oxoisovalerate dehydrogenase E2 component (dihydrolipoyl transacylase): GKE56_12505.
- D-Phenylalanine <=> Phenylpyruvate. D-Phenylalanine + H2O + Quinone <=> Phenylpyruvate + Ammonia + Hydroquinone (R01374, EC 1.4.5.1). Catalysed by D-amino-acid dehydrogenase: GKE56_13340.
- Phenylpyruvate <=> 2-Hydroxyphenylacetate. Phenylpyruvate + Oxygen <=> 2-Hydroxyphenylacetate + CO2 (R01372, EC 1.13.11.27). Catalysed by 4-hydroxyphenylpyruvate dioxygenase: hppD.
- 2-Phenylacetamide <=> Phenylacetic acid. 2-Phenylacetamide + H2O <=> Phenylacetic acid + Ammonia (R02540, EC 3.5.1.4). Catalysed by amidase: GKE56_07040, GKE56_14135.
- 3-Fumarylpyruvate <=> Fumarate + Pyruvate. 3-Fumarylpyruvate + H2O <=> Fumarate + Pyruvate (R01085, EC 3.7.1.5). Catalysed by acylpyruvate hydrolase: GKE56_05395.
- Mandelonitrile <=> Prunasin. Prunasin + H2O <=> Mandelonitrile + D-Glucose (R02558, EC 3.2.1.21). Catalysed by beta-glucosidase: GKE56_13210, GKE56_13410; beta-glucosidase: GKE56_05765.
- Prunasin <=> Amygdalin. Prunasin + D-Glucose <=> Amygdalin + H2O (R02985, EC 3.2.1.21). Catalysed by beta-glucosidase: GKE56_13210, GKE56_13410; beta-glucosidase: GKE56_05765.
- Isoquercitrin <=> Rutin. Rutin + H2O <=> Isoquercitrin + beta-L-Rhamnose (R13063, EC 3.2.1.40). Catalysed by alpha-L-rhamnosidase: GKE56_05560, GKE56_05725.
- Quercetin <=> Isoquercitrin. Isoquercitrin + H2O <=> Quercetin + beta-D-Glucose (R13065, EC 3.2.1.21). Catalysed by beta-glucosidase: GKE56_13210, GKE56_13410; beta-glucosidase: GKE56_05765.
- Itaconate <=> Itaconyl-CoA. ATP + Itaconate + CoA <=> ADP + Orthophosphate + Itaconyl-CoA (R02404, EC 6.2.1.5). Catalysed by succinyl-CoA synthetase alpha subunit: sucD; succinyl-CoA synthetase beta subunit: sucC.
- Itaconate <=> Itaconyl-CoA. Succinyl-CoA + Itaconate <=> Succinate + Itaconyl-CoA (R02407, EC 2.8.3.-). Catalysed by itaconate CoA-transferase: GKE56_14400.
- 2-Deoxy-5-keto-D-gluconic acid 6-phosphate <=> 2-Deoxy-5-keto-D-gluconic acid. 2-Deoxy-5-keto-D-gluconic acid + ATP <=> 2-Deoxy-5-keto-D-gluconic acid 6-phosphate + ADP (R05661, EC 2.7.1.92). Catalysed by 5-dehydro-2-deoxygluconokinase: iolC (GKE56_13175).
- D-Fructose 6-phosphate <=> D-Fructose 1,6-bisphosphate. Diphosphate + D-Fructose 6-phosphate <=> Orthophosphate + D-Fructose 1,6-bisphosphate (R00764, EC 2.7.1.90). Catalysed by diphosphate-dependent phosphofructokinase: GKE56_11835.
- GTP <=> Guanosine 3'-diphosphate 5'-triphosphate. ATP + GTP <=> AMP + Guanosine 3'-diphosphate 5'-triphosphate (R00429, EC 2.7.6.5). Catalysed by GTP diphosphokinase / guanosine-3',5'-bis(diphosphate) 3'-diphosphatase: GKE56_05155; GTP pyrophosphokinase: GKE56_13260.
- Guanosine 3'-diphosphate 5'-triphosphate <=> Guanosine 3',5'-bis(diphosphate). Guanosine 3'-diphosphate 5'-triphosphate + H2O <=> Guanosine 3',5'-bis(diphosphate) + Orthophosphate (R03409, EC 3.6.1.11, 3.6.1.40). Catalysed by exopolyphosphatase / guanosine-5'-triphosphate,3'-diphosphate pyrophosphatase: GKE56_11170, GKE56_16120.
- Guanosine 3',5'-bis(diphosphate) <=> GDP. Guanosine 3',5'-bis(diphosphate) + H2O <=> GDP + Diphosphate (R00336, EC 3.1.7.2). Catalysed by GTP diphosphokinase / guanosine-3',5'-bis(diphosphate) 3'-diphosphatase: GKE56_05155.
- GDP <=> GTP. GTP + Pyruvate <=> GDP + Phosphoenolpyruvate (R00430, EC 2.7.1.40). Catalysed by pyruvate kinase: pyk.
- GTP <=> 3',5'-Cyclic GMP. GTP <=> 3',5'-Cyclic GMP + Diphosphate (R00434, EC 4.6.1.1). Catalysed by adenylate cyclase: GKE56_00560, GKE56_07695, GKE56_12600.
- Xanthosine 5'-phosphate <=> Xanthosine. Xanthosine 5'-phosphate + H2O <=> Xanthosine + Orthophosphate (R02719, EC 3.1.3.5). Catalysed by 5'-nucleotidase: GKE56_06310.
- Xanthosine <=> Xanthine. Xanthosine + Orthophosphate <=> Xanthine + alpha-D-Ribose 1-phosphate (R02297, EC 2.4.2.1). Catalysed by purine-nucleoside phosphorylase: GKE56_00445.
- dGTP <=> dGMP. dGTP + H2O <=> dGMP + Diphosphate (R01855, EC 3.6.1.-). Catalysed by XTP/dITP diphosphohydrolase: rdgB (GKE56_01780).
- dGTP <=> Deoxyguanosine. dGTP + H2O <=> Deoxyguanosine + Triphosphate (R01856, EC 3.1.5.1). Catalysed by dGTPase: GKE56_02755.
- Deoxyguanosine <=> dGMP. dGMP + H2O <=> Deoxyguanosine + Orthophosphate (R01968, EC 3.1.3.5). Catalysed by 5'-nucleotidase: GKE56_06310.
- Deoxyguanosine <=> Guanine. Deoxyguanosine + Orthophosphate <=> Guanine + 2-Deoxy-D-ribose 1-phosphate (R01969, EC 2.4.2.1). Catalysed by purine-nucleoside phosphorylase: GKE56_00445.
- Tetrahydrofolate <=> 10-Formyltetrahydrofolate. 10-Formyltetrahydrofolate + H2O <=> Formate + Tetrahydrofolate (R00944, EC 3.5.1.10). Catalysed by formyltetrahydrofolate deformylase: purU (GKE56_07860).
- Folinic acid <=> 5,10-Methenyltetrahydrofolate. ATP + Folinic acid + H+ <=> ADP + Orthophosphate + 5,10-Methenyltetrahydrofolate (R02301, EC 6.3.3.2). Catalysed by 5-formyltetrahydrofolate cyclo-ligase: GKE56_15620.
- Tetrahydrofolate <=> 5,10-Methenyltetrahydrofolate. 5'-Phosphoribosylglycinamide + 5,10-Methenyltetrahydrofolate + H2O <=> 5'-Phosphoribosyl-N-formylglycinamide + Tetrahydrofolate (R04326, EC 2.1.2.2). Catalysed by phosphoribosylglycinamide formyltransferase 1: GKE56_00070.
- Thiosulfate <=> Sulfite. Thiosulfate + Cyanide ion <=> Sulfite + Thiocyanate (R01931, EC 2.8.1.1). Catalysed by thiosulfate/3-mercaptopyruvate sulfurtransferase: GKE56_02740, GKE56_06900.
- Adenylyl sulfate <=> P1,P4-Bis(5'-adenosyl)tetraphosphate. Adenylyl sulfate + ATP <=> Sulfate + P1,P4-Bis(5'-adenosyl)tetraphosphate (R01618, EC 2.7.7.53). Catalysed by ATP adenylyltransferase: GKE56_05230.
- AMP <=> Adenosine. ATP + Adenosine <=> ADP + AMP (R00185, EC 2.7.1.20). Catalysed by adenosine kinase: GKE56_06525.
- Adenosine <=> Adenine. Adenosine + Orthophosphate <=> Adenine + alpha-D-Ribose 1-phosphate (R01561, EC 2.4.2.1). Catalysed by purine-nucleoside phosphorylase: GKE56_00445; purine-nucleoside/S-methyl-5'-thioadenosine phosphorylase / adenosine deaminase: pgeF.
- AMP <=> Adenine. AMP + Diphosphate <=> Adenine + 5-Phospho-alpha-D-ribose 1-diphosphate (R00190, EC 2.4.2.7). Catalysed by adenine phosphoribosyltransferase: GKE56_05160.
- P1,P4-Bis(5'-adenosyl)tetraphosphate <=> ADP. ADP + ATP <=> Orthophosphate + P1,P4-Bis(5'-adenosyl)tetraphosphate (R00126, EC 2.7.7.53). Catalysed by ATP adenylyltransferase: GKE56_05230.
- ATP <=> 3',5'-Cyclic AMP. ATP <=> 3',5'-Cyclic AMP + Diphosphate (R00089, EC 4.6.1.1). Catalysed by adenylate cyclase: GKE56_00560, GKE56_07695, GKE56_12600.
- dATP <=> dADP. dATP + Pyruvate <=> dADP + Phosphoenolpyruvate (R01138, EC 2.7.1.40). Catalysed by pyruvate kinase: pyk.
- dADP <=> dAMP. ATP + dAMP <=> ADP + dADP (R01547, EC 2.7.4.3). Catalysed by adenylate kinase: GKE56_10275.
- dAMP <=> Deoxyadenosine. dAMP + H2O <=> Deoxyadenosine + Orthophosphate (R02088, EC 3.1.3.5). Catalysed by 5'-nucleotidase: GKE56_06310.
- Deoxyadenosine <=> Deoxyinosine. Deoxyadenosine + H2O <=> Deoxyinosine + Ammonia (R02556, EC 3.5.4.4). Catalysed by adenosine deaminase: GKE56_00375, GKE56_10530.
- Deoxyadenosine <=> Adenine. Deoxyadenosine + Orthophosphate <=> Adenine + 2-Deoxy-D-ribose 1-phosphate (R02557, EC 2.4.2.1). Catalysed by purine-nucleoside phosphorylase: GKE56_00445.
- Methanesulfonic acid <=> Sulfite. Methanesulfonic acid + Reduced FMN + Oxygen <=> FMN + Sulfite + H2O + Formaldehyde (R10206, EC 1.14.14.34, 1.14.14.5). Catalysed by FMN reductase: GKE56_05330.
- Cob(I)yrinate a,c diamide <=> Adenosyl cobyrinate a,c diamide. Cob(I)yrinate a,c diamide + ATP <=> Adenosyl cobyrinate a,c diamide + Triphosphate (R05220, EC 2.5.1.17). Catalysed by cob(I)alamin adenosyltransferase: GKE56_08450; cob(I)alamin adenosyltransferase: cobO.
- 1-(5'-Phosphoribosyl)-5-amino-4-imidazolecarboxamide <=> 5-Amino-4-imidazolecarboxyamide. 1-(5'-Phosphoribosyl)-5-amino-4-imidazolecarboxamide + Diphosphate <=> 5-Amino-4-imidazolecarboxyamide + 5-Phospho-alpha-D-ribose 1-diphosphate (R04378, EC 2.4.2.7). Catalysed by adenine phosphoribosyltransferase: GKE56_05160.
- Hypoxanthine <=> Deoxyinosine. Deoxyinosine + Orthophosphate <=> Hypoxanthine + 2-Deoxy-D-ribose 1-phosphate (R02748, EC 2.4.2.1). Catalysed by purine-nucleoside phosphorylase: GKE56_00445.
- IMP <=> GMP. IMP + Ammonia + NADP+ <=> GMP + NADPH + H+ (R01134, EC 1.7.1.7). Catalysed by GMP reductase: GKE56_13935.
- Dimethylallyl diphosphate <=> tRNA containing 6-isopentenyladenosine. Dimethylallyl diphosphate + tRNA adenine <=> Diphosphate + tRNA containing 6-isopentenyladenosine (R01122, EC 2.5.1.75). Catalysed by tRNA dimethylallyltransferase: miaA (GKE56_02490).
- 3-Methyl-2-oxobutanoic acid <=> L-Valine. L-Valine + Pyruvate <=> 3-Methyl-2-oxobutanoic acid + L-Alanine (R01215, EC 2.6.1.66). Catalysed by alanine-synthesizing transaminase: GKE56_12065.

Name of this pathway: Metabolic pathways - Nostocoides sp. HKS02
KEGG pathway teh01100
